Path2Models BMID000000142826: Fatty acid biosynthesis
Organism: Enterococcus faecalis (strain 62)
42 reactions and 15 genes.
The model assigns no subsystems; reactions are grouped by the KEGG pathway of their KEGG reaction, so a group may be only a fragment of its pathway. Arrows are two-way because the pipeline did not curate directions.

reaction | equation | compartment | EC | gene rule | PMID
MNXR1835_i: Hexadecanoyl-[acyl-carrier protein]:malonyl-CoA C-acyltransferase(decarboxylating, oxoacyl- and enoyl-reducing) | H(+) + NADH(2-) + trans-Hexadec-2-enoyl-[acp] <=> NAD(+) + palmitoyl-[acyl-carrier protein] | intracellular | 1.3.1.9, 2.3.1.86 | EF62_2980 or EF62_0670 | -
MNXR36453_i: R07762 | CO(2) + 3-Oxostearoyl-[acp] + holo-[acyl-carrier protein] <=> carboxyacetyl-[acyl-carrier protein] + palmitoyl-[acyl-carrier protein] | intracellular | 2.3.1.179, 2.3.1.199, 2.3.1.41 | EF62_0671 or EF62_2977 | -
MNXR1836_i: Hexadecanoyl-[acyl-carrier protein:malonyl-CoA C-acyltransferase(decarboxylating, oxoacyl- and enoyl-reducing and thioester-hydrolysing) | H(+) + trans-Hexadec-2-enoyl-[acp] + NADPH <=> NADP(+) + palmitoyl-[acyl-carrier protein] | intracellular | 1.3.1.10, 2.3.1.85 | EF62_0670 or EF62_2980 | -
MNXR192_i: R07763 | H(+) + 3-Oxostearoyl-[acp] + NADPH <=> 3-Hydroxyoctadecanoyl-[acp] + NADP(+) | intracellular | 1.1.1.100 | EF62_2045 or EF62_2146 or EF62_2978 | -
MNXR148_i: R07764 | H2O + (2E)-Octadecenoyl-[acp] <=> 3-Hydroxyoctadecanoyl-[acp] | intracellular | 4.2.1.134 | EF62_0672 or EF62_2975 | -
MNXR190_i: (3R)-3-Hydroxypalmitoyl-[acyl-carrier-protein]:NADP+ oxidoreductase | H(+) + 3-oxopalmitoyl-[acyl-carrier protein] + NADPH <=> (3R)-3-Hydroxypalmitoyl-[acyl-carrier protein] + NADP(+) | intracellular | 1.1.1.100, 2.3.1.85, 2.3.1.86 | EF62_2045 or EF62_2146 or EF62_2978 | -
MNXR146_i: (3R)-3-Hydroxypalmitoyl-[acyl-carrier-protein] hydro-lyase | H2O + trans-Hexadec-2-enoyl-[acp] <=> (3R)-3-Hydroxypalmitoyl-[acyl-carrier protein] | intracellular | 2.3.1.85, 2.3.1.86, 4.2.1.59, 4.2.1.61 | EF62_0672 or EF62_2975 | -
MNXR188_i: (3R)-3-Hydroxytetradecanoyl-[acyl-carrier-protein]:NADP+ oxidoreductase | H(+) + 3-Oxotetradecanoyl-[acp] + NADPH <=> (3R)-3-Hydroxytetradecanoyl-[acyl-carrier protein] + NADP(+) | intracellular | 1.1.1.100, 2.3.1.85, 2.3.1.86 | EF62_2045 or EF62_2146 or EF62_2978 | -
MNXR144_i: (3R)-3-Hydroxypalmitoyl-[acyl-carrier-protein] hydro-lyase | H2O + trans-Tetradec-2-enoyl-[acp] <=> (3R)-3-Hydroxytetradecanoyl-[acyl-carrier protein] | intracellular | 2.3.1.85, 2.3.1.86, 4.2.1.59, 4.2.1.61 | EF62_0672 or EF62_2975 | -
MNXR186_i: (3R)-3-Hydroxydodecanoyl-[acyl-carrier-protein]:NADP+ oxidoreductase | H(+) + 3-Oxododecanoyl-[acp] + NADPH <=> (R)-3-Hydroxydodecanoyl-[acp] + NADP(+) | intracellular | 1.1.1.100, 2.3.1.85, 2.3.1.86 | EF62_2045 or EF62_2146 or EF62_2978 | -
MNXR142_i: (3R)-3-Hydroxybutanoyl-[acyl-carrier-protein] hydro-lyase | H2O + trans-Dodec-2-enoyl-[acp] <=> (R)-3-Hydroxydodecanoyl-[acp] | intracellular | 2.3.1.85, 2.3.1.86, 4.2.1.58, 4.2.1.59, 4.2.1.60, 4.2.1.61 | EF62_0672 or EF62_2975 | -
MNXR185_i: (3R)-3-Hydroxydecanoyl-[acyl-carrier-protein]:NADP+ oxidoreductase | H(+) + 3-Oxodecanoyl-[acp] + NADPH <=> (3R)-3-Hydroxydecanoyl-[acyl-carrier protein] + NADP(+) | intracellular | 1.1.1.100, 2.3.1.85, 2.3.1.86 | EF62_2045 or EF62_2146 or EF62_2978 | -
MNXR141_i: (3R)-3-Hydroxybutanoyl-[acyl-carrier-protein] hydro-lyase | H2O + trans-Dec-2-enoyl-[acp] <=> (3R)-3-Hydroxydecanoyl-[acyl-carrier protein] | intracellular | 2.3.1.85, 2.3.1.86, 4.2.1.58, 4.2.1.59, 4.2.1.60, 4.2.1.61 | EF62_0672 or EF62_2975 | -
MNXR196_i: (3R)-3-Hydroxyoctanoyl-[acyl-carrier-protein]:NADP+ oxidoreductase | H(+) + 3-Oxooctanoyl-[acp] + NADPH <=> (3R)-3-Hydroxyoctanoyl-[acyl-carrier protein] + NADP(+) | intracellular | 1.1.1.100, 2.3.1.85, 2.3.1.86 | EF62_2045 or EF62_2146 or EF62_2978 | -
MNXR152_i: (3R)-3-Hydroxybutanoyl-[acyl-carrier-protein] hydro-lyase | H2O + trans-Oct-2-enoyl-[acp] <=> (3R)-3-Hydroxyoctanoyl-[acyl-carrier protein] | intracellular | 2.3.1.85, 2.3.1.86, 4.2.1.58, 4.2.1.59, 4.2.1.61 | EF62_0672 or EF62_2975 | -
MNXR195_i: (3R)-3-Hydroxyhexanoyl-[acyl-carrier-protein]:NADP+ oxidoreductase | H(+) + 3-Oxohexanoyl-[acp] + NADPH <=> (R)-3-Hydroxyhexanoyl-[acp] + NADP(+) | intracellular | 1.1.1.100, 2.3.1.85, 2.3.1.86 | EF62_2045 or EF62_2146 or EF62_2978 | -
MNXR151_i: (3R)-3-Hydroxybutanoyl-[acyl-carrier-protein] hydro-lyase | H2O + trans-Hex-2-enoyl-[acp] <=> (R)-3-Hydroxyhexanoyl-[acp] | intracellular | 2.3.1.85, 2.3.1.86, 4.2.1.58, 4.2.1.59 | EF62_0672 or EF62_2975 | -
MNXR15709_i: (3R)-3-Hydroxybutanoyl-[acyl-carrier protein]:NADP+ oxidoreductase | H(+) + acetoacetyl-[acyl-carrier protein] + NADPH <=> NADP(+) + (3R)-3-Hydroxybutanoyl-[acyl-carrier protein] | intracellular | 1.1.1.100, 2.3.1.85, 2.3.1.86 | EF62_2045 or EF62_2146 or EF62_2978 | -
MNXR7646_i: (3R)-3-Hydroxybutanoyl-[acyl-carrier-protein] hydro-lyase | H2O + But-2-enoyl-[acyl-carrier protein] <=> (3R)-3-Hydroxybutanoyl-[acyl-carrier protein] | intracellular | 4.2.1.58, 4.2.1.59 | EF62_0672 or EF62_2975 | -
MNXR1832_i: Tetradecanoyl-[acyl-carrier protein]:malonyl-CoA C-acyltransferase(decarboxylating, oxoacyl- and enoyl-reducing and thioester-hydrolysing) | H(+) + trans-Tetradec-2-enoyl-[acp] + NADPH <=> NADP(+) + myristoyl-[acyl-carrier protein] | intracellular | 1.3.1.10, 2.3.1.85 | EF62_0670 or EF62_2980 | -
MNXR1831_i: Tetradecanoyl-[acyl-carrier protein]:malonyl-CoA C-acyltransferase(decarboxylating, oxoacyl- and enoyl-reducing) | H(+) + NADH(2-) + trans-Tetradec-2-enoyl-[acp] <=> myristoyl-[acyl-carrier protein] + NAD(+) | intracellular | 1.3.1.9, 2.3.1.86 | EF62_2980 or EF62_0670 | -
MNXR36129_i: Tetradecanoyl-[acyl-carrier protein]:malonyl-[acyl-carrier-protein] C-acyltransferase (decarboxylating) | CO(2) + 3-oxopalmitoyl-[acyl-carrier protein] + holo-[acyl-carrier protein] <=> carboxyacetyl-[acyl-carrier protein] + myristoyl-[acyl-carrier protein] | intracellular | 2.3.1.179, 2.3.1.180, 2.3.1.41, 2.3.1.85, 2.3.1.86 | EF62_0671 or EF62_2977 | -
MNXR36022_i: Acyl-[acyl-carrier-protein]:malonyl-[acyl-carrier-protein] C-acyltransferase (decarboxylating) | acetyl-[acyl-carrier protein] + carboxyacetyl-[acyl-carrier protein] <=> acetoacetyl-[acyl-carrier protein] + CO(2) + holo-[acyl-carrier protein] | intracellular | 2.3.1.179, 2.3.1.180, 2.3.1.41, 2.3.1.85, 2.3.1.86 | EF62_2982 or EF62_0671 or EF62_2977 | -
MNXR35617_i: acetyl-CoA:[acyl-carrier-protein] S-acetyltransferase | CoA + acetyl-[acyl-carrier protein] <=> acetyl-CoA(4-) + holo-[acyl-carrier protein] | intracellular | 2.3.1.179, 2.3.1.180, 2.3.1.38, 2.3.1.41, 2.3.1.85, 2.3.1.86 | EF62_2982 | -
MNXR54913_i: dodecanoyl-[acyl-carrier-protein]:malonyl-[acyl-carrier-protein] C-acyltransferase (decarboxylating) | CO(2) + 3-Oxotetradecanoyl-[acp] + holo-[acyl-carrier protein] <=> carboxyacetyl-[acyl-carrier protein] + a dodecanoyl-[acp] | intracellular | 2.3.1.179, 2.3.1.180, 2.3.1.41, 2.3.1.85, 2.3.1.86 | EF62_0671 or EF62_2977 | -
MNXR55308_i: Dodecanoyl-[acyl-carrier protein]:malonyl-CoA C-acyltransferase(decarboxylating, oxoacyl- and enoyl-reducing) | H(+) + NADH(2-) + trans-Dodec-2-enoyl-[acp] <=> a dodecanoyl-[acp] + NAD(+) | intracellular | 1.3.1.9, 2.3.1.86 | EF62_2980 or EF62_0670 | -
MNXR55309_i: Dodecanoyl-[acyl-carrier protein]: malonyl-CoA C-acyltransferase(decarboxylating, oxoacyl- and enoyl-reducing and thioester-hydrolysing) | H(+) + trans-Dodec-2-enoyl-[acp] + NADPH <=> NADP(+) + a dodecanoyl-[acp] | intracellular | 1.3.1.10, 2.3.1.85 | EF62_0670 or EF62_2980 | -
MNXR1826_i: Decanoyl-[acyl-carrier protein]:malonyl-CoA C-acyltransferase(decarboxylating, oxoacyl- and enoyl-reducing and thioester-hydrolysing) | H(+) + trans-Dec-2-enoyl-[acp] + NADPH <=> decanoyl-[acyl-carrier protein] + NADP(+) | intracellular | 1.3.1.10, 2.3.1.85 | EF62_0670 or EF62_2980 | -
MNXR1825_i: Decanoyl-[acyl-carrier protein]:malonyl-CoA C-acyltransferase(decarboxylating, oxoacyl- and enoyl-reducing) | H(+) + NADH(2-) + trans-Dec-2-enoyl-[acp] <=> decanoyl-[acyl-carrier protein] + NAD(+) | intracellular | 1.3.1.9, 2.3.1.86 | EF62_2980 or EF62_0670 | -
MNXR36128_i: Decanoyl-[acyl-carrier protein]:malonyl-[acyl-carrier-protein] C-acyltransferase (decarboxylating) | CO(2) + 3-Oxododecanoyl-[acp] + holo-[acyl-carrier protein] <=> decanoyl-[acyl-carrier protein] + carboxyacetyl-[acyl-carrier protein] | intracellular | 2.3.1.179, 2.3.1.180, 2.3.1.41, 2.3.1.85, 2.3.1.86 | EF62_0671 or EF62_2977 | -
MNXR36127_i: Octanoyl-[acyl-carrier protein]:malonyl-[acyl-carrier-protein] C-acyltransferase (decarboxylating) | CO(2) + 3-Oxodecanoyl-[acp] + holo-[acyl-carrier protein] <=> carboxyacetyl-[acyl-carrier protein] + octanoyl-[acyl-carrier protein] | intracellular | 2.3.1.179, 2.3.1.180, 2.3.1.41, 2.3.1.85, 2.3.1.86 | EF62_0671 or EF62_2977 | -
MNXR36126_i: hexanoyl-[acyl-carrier protein]:malonyl-[acyl-carrier-protein] C-acyltransferase (decarboxylating) | CO(2) + 3-Oxooctanoyl-[acp] + holo-[acyl-carrier protein] <=> carboxyacetyl-[acyl-carrier protein] + Hexanoyl-[acp] | intracellular | 2.3.1.179, 2.3.1.180, 2.3.1.41, 2.3.1.85, 2.3.1.86 | EF62_0671 or EF62_2977 | -
MNXR1845_i: Hexanoyl-[acyl-carrier protein]:malonyl-CoA C-acyltransferase(decarboxylating, oxoacyl- and enoyl-reducing) | H(+) + NADH(2-) + trans-Hex-2-enoyl-[acp] <=> Hexanoyl-[acp] + NAD(+) | intracellular | 1.3.1.9, 2.3.1.86 | EF62_2980 or EF62_0670 | -
MNXR1846_i: Hexanoyl-[acyl-carrier protein]:oxoacyl- and enoyl-reducing and thioester-hydrolysing) | H(+) + trans-Hex-2-enoyl-[acp] + NADPH <=> Hexanoyl-[acp] + NADP(+) | intracellular | 1.3.1.10, 2.3.1.85 | EF62_0670 or EF62_2980 | -
MNXR1848_i: Octanoyl-[acyl-carrier protein]:malonyl-CoA C-acyltransferase(decarboxylating, oxoacyl- and enoyl-reducing and thioester-hydrolysing) | H(+) + trans-Oct-2-enoyl-[acp] + NADPH <=> NADP(+) + octanoyl-[acyl-carrier protein] | intracellular | 1.3.1.10, 2.3.1.85 | EF62_0670 or EF62_2980 | -
MNXR1844_i: Butyryl-[acyl-carrier protein]:malonyl-CoA C-acyltransferase(decarboxylating, oxoacyl- and enoyl-reducing and thioester-hydrolysing) | H(+) + But-2-enoyl-[acyl-carrier protein] + NADPH <=> Butyryl-[acp] + NADP(+) | intracellular | 1.3.1.10 | EF62_0670 or EF62_2980 | -
MNXR1843_i: Butyryl-[acyl-carrier protein]:malonyl-CoA C-acyltransferase(decarboxylating, oxoacyl- and enoyl-reducing) | H(+) + NADH(2-) + But-2-enoyl-[acyl-carrier protein] <=> Butyryl-[acp] + NAD(+) | intracellular | 1.3.1.9, 2.3.1.86 | EF62_2980 or EF62_0670 | -
MNXR36125_i: butyryl-[acyl-carrier protein]:malonyl-[acyl-carrier-protein] C-acyltransferase (decarboxylating) | CO(2) + 3-Oxohexanoyl-[acp] + holo-[acyl-carrier protein] <=> carboxyacetyl-[acyl-carrier protein] + Butyryl-[acp] | intracellular | 2.3.1.179, 2.3.1.180, 2.3.1.41, 2.3.1.85, 2.3.1.86 | EF62_0671 or EF62_2977 | -
MNXR35619_i: Malonyl-CoA:[acyl-carrier-protein] S-malonyltransferase | CoA + carboxyacetyl-[acyl-carrier protein] <=> malonyl-CoA(5-) + holo-[acyl-carrier protein] | intracellular | 2.3.1.0, 2.3.1.39, 2.3.1.85, 2.3.1.86 | EF62_2979 | -
MNXR358_i: Acetyl-CoA:carbon-dioxide ligase (ADP-forming) | H(+) + malonyl-CoA(5-) + ADP + phosphate <=> acetyl-CoA(4-) + ATP + bicarbonate | intracellular | 6.4.1.2 | EF62_2972 or EF62_2973 or EF62_2974 or EF62_2976 | -
MNXR1847_i: Octanoyl-[acyl-carrier protein]:malonyl-CoA C-acyltransferase(decarboxylating, oxoacyl- and enoyl-reducing) | H(+) + NADH(2-) + trans-Oct-2-enoyl-[acp] <=> NAD(+) + octanoyl-[acyl-carrier protein] | intracellular | 1.3.1.9, 2.3.1.86 | EF62_2980 or EF62_0670 | -
MNXR1839_i: R07765 | H(+) + NADH(2-) + (2E)-Octadecenoyl-[acp] <=> Octadecanoyl-[acyl-carrier protein] + NAD(+) | intracellular | 1.3.1.93 | EF62_0670 or EF62_2980 | -